One subsystem of AGORA2 Salmonella enterica subsp enterica serovar Montevideo str CT 02035321, a genome-scale metabolic model of Salmonella enterica subsp enterica serovar Montevideo str CT 02035321, version 2.01: 5 reactions and 6 genes.

- L-Carnitinyl-CoA <-> crotonobetainyl-CoA + Water in the cytosol. Carnityl-CoA dehydratse (EC 4.2.1.149), encoded by SEEM5321_RS11215. MetaNetX MNXR20191.
- 2,3-Dihydroxybenzoate + ATP + proton -> (2,3-Dihydroxybenzoyl)adenylate + Diphosphate in the cytosol. 2,3-dihydroxybenzoate adenylate synthase (EC 2.7.7.58), encoded by SEEM5321_RS13755. MetaNetX MNXR1543.
- Nicotinamide adenine dinucleotide phosphate + Protein dithiol <-> proton + Nicotinamide adenine dinucleotide phosphate - reduced + Protein disulfide in the cytosol. NADPH protein-disulfide oxidoreductase, encoded by SEEM5321_RS09465. MetaNetX MNXR7442.
- Ubiquinone-8 + Tricarballylate -> cis-Aconitate + Ubiquinol-8 in the cytosol. Tricarballylate oxidase, encoded by SEEM5321_RS14200 and SEEM5321_RS14195. MetaNetX MNXR80843.
- Water + Peptide-L-methionine + Oxidized thioredoxin <-> Peptide-L-methionine (R)-S-oxide + Reduced thioredoxin in the cytosol. Peptide-methionine thioredoxin-disulfide S-oxidoreductase, encoded by SEEM5321_RS06465. MetaNetX MNXR85179.

Genes: SEEM5321_RS11215, SEEM5321_RS13755, SEEM5321_RS09465, SEEM5321_RS14200, SEEM5321_RS14195, SEEM5321_RS06465

Subsystem: Others